Glycerophospholipid metabolism in an organism or community that the file does not name (part 1 of 2)
Subsystem of D2M02 (sirno/niche_expansion_data), a genome-scale metabolic model of an organism or community that the file does not name. It holds 193 reactions and 20 genes.
The model file names no subsystems; reactions are grouped by the subsystem or pathway that their identifiers have in BiGG, VMH, KEGG or MetaCyc, so a group may be only a fragment of its pathway.

1. Acyl-(acyl carrier protein):phosphate acyltransferase (C12:0)
   Dodecanoyl-ACP (n-C12:0ACP) + H+ + Phosphate -> Acyl carrier protein + Dodecanoly-phosphate (n-C12:0)  (cytosol)
   Genes: SEED_fig_6666666_304731_peg_546 or (SEED_fig_6666666_304731_peg_543 and SEED_fig_6666666_304731_peg_546)

2. Acyl-phosphate:glycerol-3-phosphate acyltransferase (C12:0)
   Dodecanoly-phosphate (n-C12:0) + Glycerol 3-phosphate -> 1-dodecanoyl-sn-glycerol 3-phosphate + H+ + Phosphate  (cytosol)
   Genes: SEED_fig_6666666_304731_peg_1627

3. 1-tetradecanoyl-sn-glycerol 3-phosphate O-acyltransferase (n-C12:0), EC 2.3.1.51
   1-dodecanoyl-sn-glycerol 3-phosphate + Dodecanoyl-ACP (n-C12:0ACP) -> Acyl carrier protein + 1,2-didodecanoyl-sn-glycerol 3-phosphate  (cytosol)
   Genes: SEED_fig_6666666_304731_peg_319 or SEED_fig_6666666_304731_peg_376

4. CDP-diacylglycerol synthetase (n-C12:0), EC 2.7.7.41
   CTP + H+ + 1,2-didodecanoyl-sn-glycerol 3-phosphate -> CDP-1,2-didodecanoylglycerol + Diphosphate  (cytosol)
   Genes: SEED_fig_6666666_304731_peg_2890 or SEED_fig_6666666_304731_peg_773

5. Phosphatidylglycerol synthase (n-C12:0), EC 2.7.8.5
   CDP-1,2-didodecanoylglycerol + Glycerol 3-phosphate -> CMP + H+ + Phosphatidylglycerophosphate (didodecanoyl, n-C12:0)  (cytosol)
   Genes: SEED_fig_6666666_304731_peg_3004

6. Phosphatidylglycerol phosphate phosphatase (n-C14:0), EC 3.1.3.27
   H2O + Phosphatidylglycerophosphate (didodecanoyl, n-C12:0) -> Phosphatidylglycerol (didodecanoyl, n-C12:0) + Phosphate  (cytosol)
   Genes: SEED_fig_6666666_304731_peg_2517

7. Phosphatidylserine syntase (n-C12:0), EC 2.7.8.8
   CDP-1,2-didodecanoylglycerol + L-Serine -> CMP + H+ + Phosphatidylserine (didodecanoyl, n-C12:0)  (cytosol)
   Genes: SEED_fig_6666666_304731_peg_1805

8. Phosphatidylserine decarboxylase (n-C12:0), EC 4.1.1.65
   H+ + Phosphatidylserine (didodecanoyl, n-C12:0) -> CO2 + Phosphatidylethanolamine (didodecanoyl, n-C12:0)  (cytosol)
   Genes: SEED_fig_6666666_304731_peg_1571

9. Phosphatidate phosphatase (n-C12:0)
   H2O + 1,2-didodecanoyl-sn-glycerol 3-phosphate -> 1,2-Diacyl-sn-glycerol (didodecanoyl, n-C12:0) + Phosphate  (cytosol)

10. Diacylglycerol kinase (n-C12:0)
   1,2-Diacyl-sn-glycerol (didodecanoyl, n-C12:0) + ATP -> ADP + H+ + 1,2-didodecanoyl-sn-glycerol 3-phosphate  (cytosol)
   Genes: SEED_fig_6666666_304731_peg_693

11. Acylphosphatase (C12:0)
   Dodecanoly-phosphate (n-C12:0) + H2O -> Dodecanoate (n-C12:0) + 2 H+ + Phosphate  (cytosol)
   Genes: SEED_fig_6666666_304731_peg_3244

12. Acyl-(acyl carrier protein):phosphate acyltransferase (C14:0)
   H+ + Myristoyl-ACP (n-C14:0ACP) + Phosphate -> Acyl carrier protein + Tetradecanoyl-phosphate (n-C14:0)  (cytosol)
   Genes: SEED_fig_6666666_304731_peg_546 or (SEED_fig_6666666_304731_peg_543 and SEED_fig_6666666_304731_peg_546)

13. Acyl-phosphate:glycerol-3-phosphate acyltransferase (C14:0)
   Glycerol 3-phosphate + Tetradecanoyl-phosphate (n-C14:0) -> 1-tetradecanoyl-sn-glycerol 3-phosphate + H+ + Phosphate  (cytosol)
   Genes: SEED_fig_6666666_304731_peg_1627

14. 1-tetradecanoyl-sn-glycerol 3-phosphate O-acyltransferase (n-C14:0), EC 2.3.1.51
   1-tetradecanoyl-sn-glycerol 3-phosphate + Myristoyl-ACP (n-C14:0ACP) -> Acyl carrier protein + 1,2-ditetradecanoyl-sn-glycerol 3-phosphate  (cytosol)
   Genes: SEED_fig_6666666_304731_peg_319 or SEED_fig_6666666_304731_peg_376

15. CDP-diacylglycerol synthetase (n-C14:0), EC 2.7.7.41
   CTP + H+ + 1,2-ditetradecanoyl-sn-glycerol 3-phosphate -> CDP-1,2-ditetradecanoylglycerol + Diphosphate  (cytosol)
   Genes: SEED_fig_6666666_304731_peg_2890 or SEED_fig_6666666_304731_peg_773

16. Phosphatidylglycerol synthase (n-C14:0)
   CDP-1,2-ditetradecanoylglycerol + Glycerol 3-phosphate -> CMP + H+ + Phosphatidylglycerophosphate (ditetradecanoyl, n-C14:0)  (cytosol)
   Genes: SEED_fig_6666666_304731_peg_3004

17. Phosphatidylglycerol phosphate phosphatase (n-C14:0)
   H2O + Phosphatidylglycerophosphate (ditetradecanoyl, n-C14:0) -> Phosphatidylglycerol (ditetradecanoyl, n-C14:0) + Phosphate  (cytosol)
   Genes: SEED_fig_6666666_304731_peg_2517

18. Phosphatidylserine syntase (n-C14:0)
   CDP-1,2-ditetradecanoylglycerol + L-Serine -> CMP + H+ + Phosphatidylserine (ditetradecanoyl, n-C14:0)  (cytosol)
   Genes: SEED_fig_6666666_304731_peg_1805

19. Phosphatidylserine decarboxylase (n-C14:0)
   H+ + Phosphatidylserine (ditetradecanoyl, n-C14:0) -> CO2 + Phosphatidylethanolamine (ditetradecanoyl, n-C14:0)  (cytosol)
   Genes: SEED_fig_6666666_304731_peg_1571

20. Phosphatidate phosphatase (n-C14:0)
   H2O + 1,2-ditetradecanoyl-sn-glycerol 3-phosphate -> 1,2-Diacyl-sn-glycerol (ditetradecanoyl, n-C14:0) + Phosphate  (cytosol)

21. Diacylglycerol kinase (n-C14:0)
   1,2-Diacyl-sn-glycerol (ditetradecanoyl, n-C14:0) + ATP -> ADP + H+ + 1,2-ditetradecanoyl-sn-glycerol 3-phosphate  (cytosol)
   Genes: SEED_fig_6666666_304731_peg_693

22. Acylphosphatase (C14:0)
   H2O + Tetradecanoyl-phosphate (n-C14:0) -> 2 H+ + Phosphate + Tetradecanoate (n-C14:0)  (cytosol)
   Genes: SEED_fig_6666666_304731_peg_3244

23. Acyl-(acyl carrier protein):phosphate acyltransferase (C14:1)
   H+ + Phosphate + Cis-tetradec-7-enoyl-[acyl-carrier protein] (n-C14:1) -> Acyl carrier protein + Tetradecanoyl-phosphate (n-C14:1)  (cytosol)
   Genes: SEED_fig_6666666_304731_peg_546 or (SEED_fig_6666666_304731_peg_543 and SEED_fig_6666666_304731_peg_546)

24. Acyl-phosphate:glycerol-3-phosphate acyltransferase (C14:1)
   Glycerol 3-phosphate + Tetradecanoyl-phosphate (n-C14:1) -> 1-tetradec-7-enoyl-sn-glycerol 3-phosphate + H+ + Phosphate  (cytosol)
   Genes: SEED_fig_6666666_304731_peg_1627

25. 1-tetradec-7-enoyl-sn-glycerol 3-phosphate O-acyltransferase (n-C14:1), EC 2.3.1.51
   1-tetradec-7-enoyl-sn-glycerol 3-phosphate + Cis-tetradec-7-enoyl-[acyl-carrier protein] (n-C14:1) -> Acyl carrier protein + 1,2-ditetradec-7-enoyl-sn-glycerol 3-phosphate  (cytosol)
   Genes: SEED_fig_6666666_304731_peg_319 or SEED_fig_6666666_304731_peg_376

26. CDP-diacylglycerol synthetase (n-C14:1), EC 2.7.7.41
   CTP + H+ + 1,2-ditetradec-7-enoyl-sn-glycerol 3-phosphate -> CDP-1,2-ditetradec-7-enoylglycerol + Diphosphate  (cytosol)
   Genes: SEED_fig_6666666_304731_peg_2890 or SEED_fig_6666666_304731_peg_773

27. Phosphatidylglycerol synthase (n-C14:1)
   CDP-1,2-ditetradec-7-enoylglycerol + Glycerol 3-phosphate -> CMP + H+ + Phosphatidylglycerophosphate (ditetradec-7-enoyl, n-C14:1)  (cytosol)
   Genes: SEED_fig_6666666_304731_peg_3004

28. Phosphatidylglycerol phosphate phosphatase (n-C14:1)
   H2O + Phosphatidylglycerophosphate (ditetradec-7-enoyl, n-C14:1) -> Phosphatidylglycerol (ditetradec-7-enoyl, n-C14:1) + Phosphate  (cytosol)
   Genes: SEED_fig_6666666_304731_peg_2517

29. Phosphatidylserine syntase (n-C14:1)
   CDP-1,2-ditetradec-7-enoylglycerol + L-Serine -> CMP + H+ + Phosphatidylserine (ditetradec-7-enoyl, n-C14:1)  (cytosol)
   Genes: SEED_fig_6666666_304731_peg_1805

30. Phosphatidylserine decarboxylase (n-C14:1)
   H+ + Phosphatidylserine (ditetradec-7-enoyl, n-C14:1) -> CO2 + Phosphatidylethanolamine (ditetradec-7-enoyl, n-C14:1)  (cytosol)
   Genes: SEED_fig_6666666_304731_peg_1571

31. Phosphatidate phosphatase (n-C14:1)
   H2O + 1,2-ditetradec-7-enoyl-sn-glycerol 3-phosphate -> 1,2-Diacyl-sn-glycerol (ditetradec-7-enoyl, n-C14:1) + Phosphate  (cytosol)

32. Diacylglycerol kinase (n-C14:1)
   1,2-Diacyl-sn-glycerol (ditetradec-7-enoyl, n-C14:1) + ATP -> ADP + H+ + 1,2-ditetradec-7-enoyl-sn-glycerol 3-phosphate  (cytosol)
   Genes: SEED_fig_6666666_304731_peg_693

33. Acylphosphatase (C14:1)
   H2O + Tetradecanoyl-phosphate (n-C14:1) -> 2 H+ + Phosphate + Tetradecenoate (n-C14:1)  (cytosol)
   Genes: SEED_fig_6666666_304731_peg_3244

34. Acyl-(acyl carrier protein):phosphate acyltransferase (C16:0)
   H+ + Palmitoyl-ACP (n-C16:0ACP) + Phosphate -> Acyl carrier protein + Hexadecanoyl-phosphate (n-C16:0)  (cytosol)
   Genes: SEED_fig_6666666_304731_peg_546 or (SEED_fig_6666666_304731_peg_543 and SEED_fig_6666666_304731_peg_546)

35. Acyl-phosphate:glycerol-3-phosphate acyltransferase (C16:0)
   Glycerol 3-phosphate + Hexadecanoyl-phosphate (n-C16:0) -> 1-hexadecanoyl-sn-glycerol 3-phosphate + H+ + Phosphate  (cytosol)
   Genes: SEED_fig_6666666_304731_peg_1627

36. 1-hexadecanoyl-sn-glycerol 3-phosphate O-acyltransferase (n-C16:0), EC 2.3.1.51
   1-hexadecanoyl-sn-glycerol 3-phosphate + Palmitoyl-ACP (n-C16:0ACP) -> Acyl carrier protein + 1,2-dihexadecanoyl-sn-glycerol 3-phosphate  (cytosol)
   Genes: SEED_fig_6666666_304731_peg_319 or SEED_fig_6666666_304731_peg_376

37. CDP-diacylglycerol synthetase (n-C16:0), EC 2.7.7.41
   CTP + H+ + 1,2-dihexadecanoyl-sn-glycerol 3-phosphate -> CDP-1,2-dihexadecanoylglycerol + Diphosphate  (cytosol)
   Genes: SEED_fig_6666666_304731_peg_2890 or SEED_fig_6666666_304731_peg_773

38. CDPPT160
   CDP-1,2-dihexadecanoylglycerol + Myo-Inositol -> CMP + H+ + Phosphatidyl 1D myo inositol  (cytosol)

39. Phosphatidylglycerol synthase (n-C16:0), EC 2.7.8.5
   CDP-1,2-dihexadecanoylglycerol + Glycerol 3-phosphate -> CMP + H+ + Phosphatidylglycerophosphate (dihexadecanoyl, n-C16:0)  (cytosol)
   Genes: SEED_fig_6666666_304731_peg_3004

40. Phosphatidylglycerol phosphate phosphatase (n-C16:0), EC 3.1.3.27
   H2O + Phosphatidylglycerophosphate (dihexadecanoyl, n-C16:0) -> Phosphatidylglycerol (dihexadecanoyl, n-C16:0) + Phosphate  (cytosol)
   Genes: SEED_fig_6666666_304731_peg_2517

41. Phosphatidylserine syntase (n-C16:0), EC 2.7.8.8
   CDP-1,2-dihexadecanoylglycerol + L-Serine -> CMP + H+ + Phosphatidylserine (dihexadecanoyl, n-C16:0)  (cytosol)
   Genes: SEED_fig_6666666_304731_peg_1805

42. Phosphatidylserine decarboxylase (n-C16:0), EC 4.1.1.65
   H+ + Phosphatidylserine (dihexadecanoyl, n-C16:0) -> CO2 + Phosphatidylethanolamine (dihexadecanoyl, n-C16:0)  (cytosol)
   Genes: SEED_fig_6666666_304731_peg_1571

43. Acylphosphatase (C16:0)
   H2O + Hexadecanoyl-phosphate (n-C16:0) -> 2 H+ + Hexadecanoate (n-C16:0) + Phosphate  (cytosol)
   Genes: SEED_fig_6666666_304731_peg_3244

44. Acyl-(acyl carrier protein):phosphate acyltransferase (C16:1)
   H+ + Cis-hexadec-9-enoyl-[acyl-carrier protein] (n-C16:1) + Phosphate -> Acyl carrier protein + Hexadecanoyl-phosphate (n-C16:1)  (cytosol)
   Genes: SEED_fig_6666666_304731_peg_546 or (SEED_fig_6666666_304731_peg_543 and SEED_fig_6666666_304731_peg_546)

45. Acyl-phosphate:glycerol-3-phosphate acyltransferase (C16:1)
   Glycerol 3-phosphate + Hexadecanoyl-phosphate (n-C16:1) -> 1-hexadec-9-enoyl-sn-glycerol 3-phosphate + H+ + Phosphate  (cytosol)
   Genes: SEED_fig_6666666_304731_peg_1627

46. 1-hexadec-7-enoyl-sn-glycerol 3-phosphate O-acyltransferase (n-C16:1), EC 2.3.1.51
   1-hexadec-9-enoyl-sn-glycerol 3-phosphate + Cis-hexadec-9-enoyl-[acyl-carrier protein] (n-C16:1) -> Acyl carrier protein + 1,2-dihexadec-9-enoyl-sn-glycerol 3-phosphate  (cytosol)
   Genes: SEED_fig_6666666_304731_peg_319 or SEED_fig_6666666_304731_peg_376

47. CDP-diacylglycerol synthetase (n-C16:1), EC 2.7.7.41
   CTP + H+ + 1,2-dihexadec-9-enoyl-sn-glycerol 3-phosphate -> CDP-1,2-dihexadec-9-enoylglycerol + Diphosphate  (cytosol)
   Genes: SEED_fig_6666666_304731_peg_2890 or SEED_fig_6666666_304731_peg_773

48. Phosphatidylglycerol synthase (n-C16:1), EC 2.7.8.5
   CDP-1,2-dihexadec-9-enoylglycerol + Glycerol 3-phosphate -> CMP + H+ + Phosphatidylglycerophosphate (dihexadec-9-enoyl, n-C16:1)  (cytosol)
   Genes: SEED_fig_6666666_304731_peg_3004

49. Phosphatidylglycerol phosphate phosphatase (n-C16:1), EC 3.1.3.27
   H2O + Phosphatidylglycerophosphate (dihexadec-9-enoyl, n-C16:1) -> Phosphatidylglycerol (dihexadec-9-enoyl, n-C16:1) + Phosphate  (cytosol)
   Genes: SEED_fig_6666666_304731_peg_2517

50. Phosphatidylserine syntase (n-C16:1), EC 2.7.8.8
   CDP-1,2-dihexadec-9-enoylglycerol + L-Serine -> CMP + H+ + Phosphatidylserine (dihexadec-9-enoyl, n-C16:1)  (cytosol)
   Genes: SEED_fig_6666666_304731_peg_1805

51. Phosphatidylserine decarboxylase (n-C16:1), EC 4.1.1.65
   H+ + Phosphatidylserine (dihexadec-9-enoyl, n-C16:1) -> CO2 + Phosphatidylethanolamine (dihexadec-9enoyl, n-C16:1)  (cytosol)
   Genes: SEED_fig_6666666_304731_peg_1571

52. Phosphatidate phosphatase (n-C16:1)
   H2O + 1,2-dihexadec-9-enoyl-sn-glycerol 3-phosphate -> 1,2-Diacyl-sn-glycerol (dihexadec-9-enoyl, n-C16:1) + Phosphate  (cytosol)

53. Diacylglycerol kinase (n-C16:1)
   1,2-Diacyl-sn-glycerol (dihexadec-9-enoyl, n-C16:1) + ATP -> ADP + H+ + 1,2-dihexadec-9-enoyl-sn-glycerol 3-phosphate  (cytosol)
   Genes: SEED_fig_6666666_304731_peg_693

54. Acylphosphatase (C16:1)
   H2O + Hexadecanoyl-phosphate (n-C16:1) -> 2 H+ + Hexadecenoate (n-C16:1) + Phosphate  (cytosol)
   Genes: SEED_fig_6666666_304731_peg_3244

55. Acyl-(acyl carrier protein):phosphate acyltransferase (C18:0)
   H+ + Octadecanoyl-ACP (n-C18:0ACP) + Phosphate -> Acyl carrier protein + Octadecanoyl-phosphate (n-C18:0)  (cytosol)
   Genes: SEED_fig_6666666_304731_peg_546 or (SEED_fig_6666666_304731_peg_543 and SEED_fig_6666666_304731_peg_546)

56. Acyl-phosphate:glycerol-3-phosphate acyltransferase (C18:0)
   Glycerol 3-phosphate + Octadecanoyl-phosphate (n-C18:0) -> 1-octadecanoyl-sn-glycerol 3-phosphate + H+ + Phosphate  (cytosol)
   Genes: SEED_fig_6666666_304731_peg_1627

57. 1-octadecanoyl-sn-glycerol 3-phosphate O-acyltransferase (n-C18:0), EC 2.3.1.51
   1-octadecanoyl-sn-glycerol 3-phosphate + Octadecanoyl-ACP (n-C18:0ACP) -> Acyl carrier protein + 1,2-dioctadecanoyl-sn-glycerol 3-phosphate  (cytosol)
   Genes: SEED_fig_6666666_304731_peg_319 or SEED_fig_6666666_304731_peg_376

58. CDP-diacylglycerol synthetase (n-C18:0), EC 2.7.7.41
   CTP + H+ + 1,2-dioctadecanoyl-sn-glycerol 3-phosphate -> CDP-1,2-dioctadecanoylglycerol + Diphosphate  (cytosol)
   Genes: SEED_fig_6666666_304731_peg_2890 or SEED_fig_6666666_304731_peg_773

59. Phosphatidylglycerol synthase (n-C18:0), EC 2.7.8.5
   CDP-1,2-dioctadecanoylglycerol + Glycerol 3-phosphate -> CMP + H+ + Phosphatidylglycerophosphate (dioctadecanoyl, n-C18:0)  (cytosol)
   Genes: SEED_fig_6666666_304731_peg_3004

60. Phosphatidylglycerol phosphate phosphatase (n-C18:0), EC 3.1.3.27
   H2O + Phosphatidylglycerophosphate (dioctadecanoyl, n-C18:0) -> Phosphatidylglycerol (dioctadecanoyl, n-C18:0) + Phosphate  (cytosol)
   Genes: SEED_fig_6666666_304731_peg_2517

61. Phosphatidylserine syntase (n-C18:0), EC 2.7.8.8
   CDP-1,2-dioctadecanoylglycerol + L-Serine -> CMP + H+ + Phosphatidylserine (dioctadecanoyl, n-C18:0)  (cytosol)
   Genes: SEED_fig_6666666_304731_peg_1805

62. Phosphatidylserine decarboxylase (n-C18:0), EC 4.1.1.65
   H+ + Phosphatidylserine (dioctadecanoyl, n-C18:0) -> CO2 + Phosphatidylethanolamine (dioctadecanoyl, n-C18:0)  (cytosol)
   Genes: SEED_fig_6666666_304731_peg_1571

63. Phosphatidate phosphatase (n-C18:0)
   H2O + 1,2-dioctadecanoyl-sn-glycerol 3-phosphate -> 1,2-Diacyl-sn-glycerol (dioctadecanoyl, n-C18:0) + Phosphate  (cytosol)

64. Diacylglycerol kinase (n-C18:0)
   1,2-Diacyl-sn-glycerol (dioctadecanoyl, n-C18:0) + ATP -> ADP + H+ + 1,2-dioctadecanoyl-sn-glycerol 3-phosphate  (cytosol)
   Genes: SEED_fig_6666666_304731_peg_693

65. Acylphosphatase (C18:0)
   H2O + Octadecanoyl-phosphate (n-C18:0) -> 2 H+ + Octadecanoate (n-C18:0) + Phosphate  (cytosol)
   Genes: SEED_fig_6666666_304731_peg_3244

66. Acyl-(acyl carrier protein):phosphate acyltransferase (C18:1)
   H+ + Cis-octadec-11-enoyl-[acyl-carrier protein] (n-C18:1) + Phosphate -> Acyl carrier protein + Octadecanoyl-phosphate (n-C18:1)  (cytosol)
   Genes: SEED_fig_6666666_304731_peg_546 or (SEED_fig_6666666_304731_peg_543 and SEED_fig_6666666_304731_peg_546)

67. Acyl-phosphate:glycerol-3-phosphate acyltransferase (C18:1)
   Glycerol 3-phosphate + Octadecanoyl-phosphate (n-C18:1) -> 1-octadec-11-enoyl-sn-glycerol 3-phosphate + H+ + Phosphate  (cytosol)
   Genes: SEED_fig_6666666_304731_peg_1627

68. 1-octadec-7-enoyl-sn-glycerol 3-phosphate O-acyltransferase (n-C18:1), EC 2.3.1.51
   1-octadec-11-enoyl-sn-glycerol 3-phosphate + Cis-octadec-11-enoyl-[acyl-carrier protein] (n-C18:1) -> Acyl carrier protein + 1,2-dioctadec-11-enoyl-sn-glycerol 3-phosphate  (cytosol)
   Genes: SEED_fig_6666666_304731_peg_319 or SEED_fig_6666666_304731_peg_376

69. CDP-diacylglycerol synthetase (n-C18:1), EC 2.7.7.41
   CTP + H+ + 1,2-dioctadec-11-enoyl-sn-glycerol 3-phosphate -> CDP-1,2-dioctadec-11-enoylglycerol + Diphosphate  (cytosol)
   Genes: SEED_fig_6666666_304731_peg_2890 or SEED_fig_6666666_304731_peg_773

70. Phosphatidylglycerol synthase (n-C18:1), EC 2.7.8.5
   CDP-1,2-dioctadec-11-enoylglycerol + Glycerol 3-phosphate -> CMP + H+ + Phosphatidylglycerophosphate (dioctadec-11-enoyl, n-C18:1)  (cytosol)
   Genes: SEED_fig_6666666_304731_peg_3004

71. Phosphatidylglycerol phosphate phosphatase (n-C18:1), EC 3.1.3.27
   H2O + Phosphatidylglycerophosphate (dioctadec-11-enoyl, n-C18:1) -> Phosphatidylglycerol (dioctadec-11-enoyl, n-C18:1) + Phosphate  (cytosol)
   Genes: SEED_fig_6666666_304731_peg_2517

72. Phosphatidylserine syntase (n-C18:1), EC 2.7.8.8
   CDP-1,2-dioctadec-11-enoylglycerol + L-Serine -> CMP + H+ + Phosphatidylserine (dioctadec-11-enoyl, n-C18:1)  (cytosol)
   Genes: SEED_fig_6666666_304731_peg_1805

73. Phosphatidylserine decarboxylase (n-C18:1), EC 4.1.1.65
   H+ + Phosphatidylserine (dioctadec-11-enoyl, n-C18:1) -> CO2 + Phosphatidylethanolamine (dioctadec-11-enoyl, n-C18:1)  (cytosol)
   Genes: SEED_fig_6666666_304731_peg_1571

74. Phosphatidate phosphatase (n-C18:1)
   H2O + 1,2-dioctadec-11-enoyl-sn-glycerol 3-phosphate -> 1,2-Diacyl-sn-glycerol (dioctadec-11-enoyl, n-C18:1) + Phosphate  (cytosol)

75. Diacylglycerol kinase (n-C18:1)
   1,2-Diacyl-sn-glycerol (dioctadec-11-enoyl, n-C18:1) + ATP -> ADP + H+ + 1,2-dioctadec-11-enoyl-sn-glycerol 3-phosphate  (cytosol)
   Genes: SEED_fig_6666666_304731_peg_693

76. Acylphosphatase (C18:1)
   H2O + Octadecanoyl-phosphate (n-C18:1) -> 2 H+ + Octadecenoate (n-C18:1) + Phosphate  (cytosol)
   Genes: SEED_fig_6666666_304731_peg_3244

77. Aldose reductase (acetol)
   Acetol + H+ + NADH -> (R)-Propane-1,2-diol + NAD+  (cytosol)

78. Diacylglycerol kinase (n-C16:0), EC 2.7.1.107
   1,2-Diacyl-sn-glycerol (dihexadecanoyl, n-C16:0) + ATP -> ADP + H+ + 1,2-dihexadecanoyl-sn-glycerol 3-phosphate  (cytosol)
   Genes: SEED_fig_6666666_304731_peg_693

79. Glycerol-3-phosphate dehydrogenase (NADP), EC 1.1.1.94
   Dihydroxyacetone phosphate + H+ + NADPH -> Glycerol 3-phosphate + NADP+  (cytosol)
   Genes: SEED_fig_6666666_304731_peg_1565

80. Glycerol-3-phosphate acyltransferase (C12:0), EC 2.3.1.15
   Dodecanoyl-ACP (n-C12:0ACP) + Glycerol 3-phosphate -> 1-dodecanoyl-sn-glycerol 3-phosphate + Acyl carrier protein  (cytosol)
   Genes: SEED_fig_6666666_304731_peg_2663 or SEED_fig_6666666_304731_peg_543 or (SEED_fig_6666666_304731_peg_2663 and SEED_fig_6666666_304731_peg_543)

81. Glycerol-3-phosphate acyltransferase (C14:0), EC 2.3.1.15
   Glycerol 3-phosphate + Myristoyl-ACP (n-C14:0ACP) -> 1-tetradecanoyl-sn-glycerol 3-phosphate + Acyl carrier protein  (cytosol)
   Genes: SEED_fig_6666666_304731_peg_2663 or SEED_fig_6666666_304731_peg_543 or (SEED_fig_6666666_304731_peg_2663 and SEED_fig_6666666_304731_peg_543)

82. Glycerol-3-phosphate acyltransferase (C14:1), EC 2.3.1.15
   Glycerol 3-phosphate + Cis-tetradec-7-enoyl-[acyl-carrier protein] (n-C14:1) -> 1-tetradec-7-enoyl-sn-glycerol 3-phosphate + Acyl carrier protein  (cytosol)
   Genes: SEED_fig_6666666_304731_peg_2663 or SEED_fig_6666666_304731_peg_543 or (SEED_fig_6666666_304731_peg_2663 and SEED_fig_6666666_304731_peg_543)

83. Glycerol-3-phosphate acyltransferase (C16:0), EC 2.3.1.15
   Glycerol 3-phosphate + Palmitoyl-ACP (n-C16:0ACP) -> 1-hexadecanoyl-sn-glycerol 3-phosphate + Acyl carrier protein  (cytosol)
   Genes: SEED_fig_6666666_304731_peg_2663 or SEED_fig_6666666_304731_peg_543 or (SEED_fig_6666666_304731_peg_2663 and SEED_fig_6666666_304731_peg_543)

84. Glycerol-3-phosphate acyltransferase (C16:1), EC 2.3.1.15
   Glycerol 3-phosphate + Cis-hexadec-9-enoyl-[acyl-carrier protein] (n-C16:1) -> 1-hexadec-9-enoyl-sn-glycerol 3-phosphate + Acyl carrier protein  (cytosol)
   Genes: SEED_fig_6666666_304731_peg_2663 or SEED_fig_6666666_304731_peg_543 or (SEED_fig_6666666_304731_peg_2663 and SEED_fig_6666666_304731_peg_543)

85. Glycerol-3-phosphate acyltransferase (C18:0), EC 2.3.1.15
   Glycerol 3-phosphate + Octadecanoyl-ACP (n-C18:0ACP) -> 1-octadecanoyl-sn-glycerol 3-phosphate + Acyl carrier protein  (cytosol)
   Genes: SEED_fig_6666666_304731_peg_2663 or SEED_fig_6666666_304731_peg_543 or (SEED_fig_6666666_304731_peg_2663 and SEED_fig_6666666_304731_peg_543)

86. Glycerol-3-phosphate acyltransferase (C18:1), EC 2.3.1.15
   Glycerol 3-phosphate + Cis-octadec-11-enoyl-[acyl-carrier protein] (n-C18:1) -> 1-octadec-11-enoyl-sn-glycerol 3-phosphate + Acyl carrier protein  (cytosol)
   Genes: SEED_fig_6666666_304731_peg_2663 or SEED_fig_6666666_304731_peg_543 or (SEED_fig_6666666_304731_peg_2663 and SEED_fig_6666666_304731_peg_543)

87. Lysophospholipase L2 (2-acylglycerophosphotidate, n-C12:0), EC 3.1.1.5
   2-dodecanoyl-sn-glycerol 3-phosphate + H2O -> Dodecanoate (n-C12:0) + Glycerol 3-phosphate + 2 H+  (cytosol)
   Genes: SEED_fig_6666666_304731_peg_1568

88. Lysophospholipase L2 (2-acylglycerophosphotidate, n-C14:0), EC 3.1.1.5
   2-tetradecanoyl-sn-glycerol 3-phosphate + H2O -> Glycerol 3-phosphate + 2 H+ + Tetradecanoate (n-C14:0)  (cytosol)
   Genes: SEED_fig_6666666_304731_peg_1568

89. Lysophospholipase L2 (2-acylglycerophosphotidate, n-C14:1), EC 3.1.1.5
   2-tetradec-7-enoyl-sn-glycerol 3-phosphate + H2O -> Glycerol 3-phosphate + 2 H+ + Tetradecenoate (n-C14:1)  (cytosol)
   Genes: SEED_fig_6666666_304731_peg_1568

90. Lysophospholipase L2 (2-acylglycerophosphotidate, n-C16:0), EC 3.1.1.5
   2-hexadecanoyl-sn-glycerol 3-phosphate + H2O -> Glycerol 3-phosphate + 2 H+ + Hexadecanoate (n-C16:0)  (cytosol)
   Genes: SEED_fig_6666666_304731_peg_1568

91. Lysophospholipase L2 (2-acylglycerophosphotidate, n-C16:1)
   2-hexadec-9-enoyl-sn-glycerol 3-phosphate + H2O -> Glycerol 3-phosphate + 2 H+ + Hexadecenoate (n-C16:1)  (cytosol)
   Genes: SEED_fig_6666666_304731_peg_1568

92. Lysophospholipase L2 (2-acylglycerophosphotidate, n-C18:0), EC 3.1.1.5
   2-octadecanoyl-sn-glycerol 3-phosphate + H2O -> Glycerol 3-phosphate + 2 H+ + Octadecanoate (n-C18:0)  (cytosol)
   Genes: SEED_fig_6666666_304731_peg_1568

93. Lysophospholipase L2 (2-acylglycerophosphotidate, n-C18:1)
   2-octadec-11-enoyl-sn-glycerol 3-phosphate + H2O -> Glycerol 3-phosphate + 2 H+ + Octadecenoate (n-C18:1)  (cytosol)
   Genes: SEED_fig_6666666_304731_peg_1568

94. Lysophospholipase L2 (2-acylglycerophosphoethanolamine, n-C12:0)
   2-Acyl-sn-glycero-3-phosphoethanolamine (n-C12:0) + H2O -> Dodecanoate (n-C12:0) + Sn-Glycero-3-phosphoethanolamine + H+  (cytosol)
   Genes: SEED_fig_6666666_304731_peg_1568

95. Glycerophosphodiester phosphodiesterase (Glycerophosphoethanolamine), EC 3.1.4.46
   Sn-Glycero-3-phosphoethanolamine + H2O -> Ethanolamine + Glycerol 3-phosphate + H+  (cytosol)
   Genes: SEED_fig_6666666_304731_peg_1795

96. Lysophospholipase L2 (2-acylglycerophosphoethanolamine, n-C14:0)
   2-Acyl-sn-glycero-3-phosphoethanolamine (n-C14:0) + H2O -> Sn-Glycero-3-phosphoethanolamine + H+ + Tetradecanoate (n-C14:0)  (cytosol)
   Genes: SEED_fig_6666666_304731_peg_1568

97. Lysophospholipase L2 (2-acylglycerophosphoethanolamine, n-C14:1)
   2-Acyl-sn-glycero-3-phosphoethanolamine (n-C14:1) + H2O -> Sn-Glycero-3-phosphoethanolamine + H+ + Tetradecenoate (n-C14:1)  (cytosol)
   Genes: SEED_fig_6666666_304731_peg_1568

98. Lysophospholipase L2 (2-acylglycerophosphoethanolamine, n-C16:0), EC 3.1.1.5
   2-Acyl-sn-glycero-3-phosphoethanolamine (n-C16:0) + H2O -> Sn-Glycero-3-phosphoethanolamine + H+ + Hexadecanoate (n-C16:0)  (cytosol)
   Genes: SEED_fig_6666666_304731_peg_1568